AGORA 1.03 Bacillus fordii DSM 16014: Alanine and aspartate metabolism
Organism: Bacillus fordii DSM 16014
12 reactions and 25 genes.

1. Alanine dehydrogenase (EC 1.4.1.1)
   L-alanine + H2O + NAD+ ⇌ H+ + NADH + Ammonium + pyruvate  (cytosol)
   Genes: g.29556.CDS.3072 or g.29556.CDS.146

2. ala-L[c]:3-oxopropanoate aminotransferase
   2-methyl-3-oxopropanoate + L-alanine ⇌ (S)-3-aminoisobutyric acid + pyruvate  (cytosol)
   Genes: g.29556.CDS.2611

3. Alanine Racemase, EC 5.1.1.1
   L-alanine ⇌ D-alanine  (cytosol)
   Genes: 1121090.3.peg.80

4. D-alanine--D-alanine ligase (EC 6.3.2.4)
   2 D-alanine + ATP → ADP + D-Alanyl-D-alanine + H+ + phosphate  (cytosol)
   Genes: unknown gene

5. D-Amino acid dehydrogenase, EC 1.4.99.1
   D-alanine + FAD + H2O → FADH2 + Ammonium + pyruvate  (cytosol)
   Genes: g.29556.CDS.3578 or g.29556.CDS.530 or g.29556.CDS.2026

6. N-Acetyl-L-Aspartate Amidohydrolase, EC 3.5.1.14, 3.5.1.15
   N-acetyl-L-aspartate(2-) + H2O → acetate + L-aspartate(1-)  (cytosol)
   Genes: g.29556.CDS.1631

7. argininosuccinate synthase, reversible
   L-aspartate(1-) + ATP + L-citrulline ⇌ AMP + N(omega)-(L-Arginino)succinate + H+ + Diphosphate  (cytosol)
   Genes: 1121090.3.peg.529

8. Argininosuccinate Lyase, EC 4.3.2.1
   N(omega)-(L-Arginino)succinate ⇌ L-argininium(1+) + Fumarate  (cytosol)
   Genes: 1121090.3.peg.274 or 1121090.3.peg.528

9. Asparagine Synthase (Glutamine-Hydrolysing), EC 6.3.5.4
   L-aspartate(1-) + ATP + L-glutamine + H2O → AMP + L-asparagine + L-glutamate(1-) + H+ + Diphosphate  (cytosol)
   Genes: 1121090.3.peg.2018

10. L-Asparagine Amidohydrolase / Cyanoamino Acid Metabolism / Nitrogen Metabolism Ec:3.5.1.1 Ec:3.5.1.38
   L-asparagine + H2O → L-aspartate(1-) + Ammonium  (cytosol)
   Genes: 1121090.3.peg.373 or 1121090.3.peg.4711

11. L-aspartase, EC 4.3.1.1
   L-aspartate(1-) → Fumarate + Ammonium  (cytosol)
   Genes: 1121090.3.peg.4192 or 1121090.3.peg.726

12. Aspartate Transaminase, EC 2.6.1.1
   2-Oxoglutarate + L-aspartate(1-) ⇌ L-glutamate(1-) + Oxaloacetate  (cytosol)
   Genes: 1121090.3.peg.1862 or 1121090.3.peg.1928 or 1121090.3.peg.1929 or 1121090.3.peg.2137 or 1121090.3.peg.3203 or 1121090.3.peg.3204 or 1121090.3.peg.3628 or 1121090.3.peg.3950 or 1121090.3.peg.4209